# Folate biosynthesis - Campylobacter jejuni subsp. doylei 269.97
KEGG pathway cjd00790
Organism: Campylobacter jejuni subsp. doylei 269.97 (Prokaryotes > Bacteria > Campylobacterota > Campylobacter)
Genes are placed on KEGG's reference pathway by orthology. The organism may not use every step.
Class: Metabolism > Metabolism of cofactors and vitamins

[PreQ1 biosynthesis, GTP => 7-Aminomethyl-7-deazaguanine (module M00988, complete in this genome)]
Step 1: GTP => Formamidopyrimidine nucleoside triphosphate. GTP + H2O <=> Formamidopyrimidine nucleoside triphosphate (R00428, EC 3.5.4.16). Catalysed by GTP cyclohydrolase IA: folE (JJD26997_0204); GTP cyclohydrolase I: JJD26997_1301.
Step 2: Formamidopyrimidine nucleoside triphosphate => 2,5-Diaminopyrimidine nucleoside triphosphate. Formamidopyrimidine nucleoside triphosphate + H2O <=> 2,5-Diaminopyrimidine nucleoside triphosphate + Formate (R05046, EC 3.5.4.16). Catalysed by GTP cyclohydrolase IA: folE; GTP cyclohydrolase I: JJD26997_1301.
Step 3: 2,5-Diaminopyrimidine nucleoside triphosphate <=> 2,5-Diamino-6-(5'-triphosphoryl-3',4'-trihydroxy-2'-oxopentyl)-amino-4-oxopyrimidine (R05048, EC 3.5.4.16). Catalysed by GTP cyclohydrolase IA: folE; GTP cyclohydrolase I: JJD26997_1301.
Step 4: 2,5-Diamino-6-(5'-triphosphoryl-3',4'-trihydroxy-2'-oxopentyl)-amino-4-oxopyrimidine => 7,8-Dihydroneopterin 3'-triphosphate. 7,8-Dihydroneopterin 3'-triphosphate + H2O <=> 2,5-Diamino-6-(5'-triphosphoryl-3',4'-trihydroxy-2'-oxopentyl)-amino-4-oxopyrimidine (R04639, EC 3.5.4.16). Catalysed by GTP cyclohydrolase IA: folE; GTP cyclohydrolase I: JJD26997_1301.
Step 5: 7,8-Dihydroneopterin 3'-triphosphate => 6-Carboxy-5,6,7,8-tetrahydropterin. 7,8-Dihydroneopterin 3'-triphosphate + H2O <=> 6-Carboxy-5,6,7,8-tetrahydropterin + Acetaldehyde + Triphosphate (R09959, EC 4.1.2.50). Catalysed by 6-pyruvoyltetrahydropterin/6-carboxytetrahydropterin synthase: JJD26997_0174.
Step 6: 6-Carboxy-5,6,7,8-tetrahydropterin => 7-Carboxy-7-carbaguanine. 6-Carboxy-5,6,7,8-tetrahydropterin <=> 7-Carboxy-7-carbaguanine + Ammonia (R10002, EC 4.3.99.3). Catalysed by 7-carboxy-7-deazaguanine synthase: JJD26997_0175.
Step 7: 7-Carboxy-7-carbaguanine => 7-Cyano-7-carbaguanine. 2 ATP + Ammonia + 7-Carboxy-7-carbaguanine <=> 2 AMP + 2 Diphosphate + 7-Cyano-7-carbaguanine (R09978, EC 6.3.4.20). Catalysed by 7-cyano-7-deazaguanine synthase: JJD26997_0016.
Step 8: 7-Cyano-7-carbaguanine => 7-Aminomethyl-7-carbaguanine. 7-Aminomethyl-7-carbaguanine + 2 NADP+ <=> 7-Cyano-7-carbaguanine + 2 NADPH + 2 H+ (R07605, EC 1.7.1.13). Catalysed by 7-cyano-7-deazaguanine reductase: queF (JJD26997_2097).

[Molybdenum cofactor biosynthesis, GTP => molybdenum cofactor (module M00880, complete in this genome)]
Step 1: GTP => (8S)-3',8-Cyclo-7,8-dihydroguanosine 5'-triphosphate. GTP + S-Adenosyl-L-methionine + Reduced acceptor <=> (8S)-3',8-Cyclo-7,8-dihydroguanosine 5'-triphosphate + 5'-Deoxyadenosine + L-Methionine + Acceptor (R09394, EC 4.1.99.22). Catalysed by GTP 3',8-cyclase: JJD26997_0176.
Step 2: (8S)-3',8-Cyclo-7,8-dihydroguanosine 5'-triphosphate => Precursor Z. (8S)-3',8-Cyclo-7,8-dihydroguanosine 5'-triphosphate + H2O <=> Precursor Z + Diphosphate (R11372, EC 4.6.1.17). Catalysed by cyclic pyranopterin monophosphate synthase: moaC (JJD26997_0251).
Step 3: Precursor Z => Molybdopterin. Precursor Z + 2 Thiocarboxy-[sulfur-carrier protein] <=> Molybdopterin + 2 Sulfur-carrier protein (R09395, EC 2.8.1.12). Catalysed by molybdopterin synthase catalytic subunit: JJD26997_1871.
Step 4: Molybdopterin => Adenylated molybdopterin. ATP + Molybdopterin <=> Diphosphate + Adenylated molybdopterin (R09726, EC 2.7.7.75). Catalysed by molybdopterin adenylyltransferase: mog (JJD26997_1282).
Step 5: Adenylated molybdopterin => Molybdoenzyme molybdenum cofactor. Adenylated molybdopterin + Molybdate <=> Molybdoenzyme molybdenum cofactor + AMP + H2O (R09735, EC 2.10.1.1). Catalysed by molybdopterin molybdotransferase: JJD26997_1006, JJD26997_1872.

[Tetrahydrofolate biosynthesis, GTP => THF (module M00126, partly present)]
Step 1: GTP => Formamidopyrimidine nucleoside triphosphate. Reaction R00428 (folE, JJD26997_1301), as in step 1 of module M00988.
Step 2: Formamidopyrimidine nucleoside triphosphate => 2,5-Diaminopyrimidine nucleoside triphosphate. Reaction R05046 (folE, JJD26997_1301), as in step 2 of module M00988.
Step 3: 2,5-Diaminopyrimidine nucleoside triphosphate => 2,5-Diamino-6-(5'-triphosphoryl-3',4'-trihydroxy-2'-oxopentyl)-amino-4-oxopyrimidine. Reaction R05048 (folE, JJD26997_1301), as in step 3 of module M00988.
Step 4: 2,5-Diamino-6-(5'-triphosphoryl-3',4'-trihydroxy-2'-oxopentyl)-amino-4-oxopyrimidine => 7,8-Dihydroneopterin 3'-triphosphate. Reaction R04639 (folE, JJD26997_1301), as in step 4 of module M00988.
Step 5: 7,8-Dihydroneopterin 3'-triphosphate => Dihydroneopterin phosphate. Reaction R04638. No gene is listed for this step.
Step 6: Dihydroneopterin phosphate => 7,8-Dihydroneopterin. Reaction R04621. No gene is listed for this step.
Step 7: 7,8-Dihydroneopterin => 6-(Hydroxymethyl)-7,8-dihydropterin. 7,8-Dihydroneopterin <=> Glycolaldehyde + 6-(Hydroxymethyl)-7,8-dihydropterin (R03504, EC 4.1.2.25). Catalysed by 7,8-dihydroneopterin aldolase/epimerase/oxygenase: JJD26997_1602.
Step 8: 6-(Hydroxymethyl)-7,8-dihydropterin => 6-Hydroxymethyl-7,8-dihydropterin diphosphate. ATP + 6-(Hydroxymethyl)-7,8-dihydropterin <=> AMP + 6-Hydroxymethyl-7,8-dihydropterin diphosphate (R03503, EC 2.7.6.3). Catalysed by 2-amino-4-hydroxy-6-hydroxymethyldihydropteridine diphosphokinase: folK (JJD26997_0075).
Step 9: From the product of step 7: 6-(Hydroxymethyl)-7,8-dihydropterin => Dihydropteroate. 6-(Hydroxymethyl)-7,8-dihydropterin + 4-Aminobenzoate <=> Dihydropteroate + H2O (R03066, EC 2.5.1.15). Catalysed by dihydropteroate synthase: folP (JJD26997_1084).
Step 10: From the product of step 8: 6-Hydroxymethyl-7,8-dihydropterin diphosphate => Dihydropteroate. 6-Hydroxymethyl-7,8-dihydropterin diphosphate + 4-Aminobenzoate <=> Diphosphate + Dihydropteroate (R03067, EC 2.5.1.15). Catalysed by dihydropteroate synthase: folP.
Step 11: Dihydropteroate => Dihydrofolate. ATP + Dihydropteroate + L-Glutamate <=> ADP + Orthophosphate + Dihydrofolate (R02237, EC 6.3.2.12, 6.3.2.17). Catalysed by dihydrofolate synthase / folylpolyglutamate synthase: folC (JJD26997_0635).
Step 12: Dihydrofolate <=> Tetrahydrofolate. Reaction R00936 or R00939. No gene is listed for this step.

[Further reactions]
GTP => 2,5-Diamino-6-(5-phospho-D-ribosylamino)pyrimidin-4(3H)-one. GTP + 4 H2O <=> Formate + 2,5-Diamino-6-(5-phospho-D-ribosylamino)pyrimidin-4(3H)-one + 2 Orthophosphate (R00425, EC 3.5.4.25). Catalysed by GTP cyclohydrolase II: ribA (JJD26997_0793); 3,4-dihydroxy 2-butanone 4-phosphate synthase / GTP cyclohydrolase II: ribB (JJD26997_1098).
7,8-Dihydroneopterin 3'-triphosphate => 6-Pyruvoyltetrahydropterin. 7,8-Dihydroneopterin 3'-triphosphate <=> 6-Pyruvoyltetrahydropterin + Triphosphate (R04286, EC 4.2.3.12). Catalysed by 6-pyruvoyltetrahydropterin/6-carboxytetrahydropterin synthase: JJD26997_0174.
7,8-Dihydroneopterin => 7,8-Dihydroxanthopterin. 7,8-Dihydroneopterin + Oxygen <=> 7,8-Dihydroxanthopterin + Formate + Glycolaldehyde (R11037, EC 1.13.11.81). Catalysed by 7,8-dihydroneopterin aldolase/epimerase/oxygenase: JJD26997_1602.
7,8-Dihydroneopterin <=> 7,8-Dihydromonapterin (R11073, EC 5.1.99.8). Catalysed by 7,8-dihydroneopterin aldolase/epimerase/oxygenase: JJD26997_1602.
Tetrahydrofolate <=> THF-L-glutamate. ATP + Tetrahydrofolate + L-Glutamate <=> ADP + Orthophosphate + THF-L-glutamate (R00942, EC 6.3.2.17). Catalysed by dihydrofolate synthase / folylpolyglutamate synthase: folC.
Molybdoenzyme molybdenum cofactor => Guanylyl molybdenum cofactor. Molybdoenzyme molybdenum cofactor + GTP <=> Guanylyl molybdenum cofactor + Diphosphate (R11581, EC 2.7.7.77). Catalysed by molybdenum cofactor guanylyltransferase: JJD26997_0360.
Chorismate => 4-Amino-4-deoxychorismate. Chorismate + L-Glutamine <=> 4-Amino-4-deoxychorismate + L-Glutamate (R01716, EC 2.6.1.85). Catalysed by para-aminobenzoate synthetase component II: pabA (JJD26997_1009); para-aminobenzoate synthetase / 4-amino-4-deoxychorismate lyase: pabB (JJD26997_1011).
4-Amino-4-deoxychorismate => 4-Aminobenzoate. 4-Amino-4-deoxychorismate <=> 4-Aminobenzoate + Pyruvate (R05553, EC 4.1.3.38). Catalysed by para-aminobenzoate synthetase / 4-amino-4-deoxychorismate lyase: pabB.
THF-polyglutamate <=> THF-polyglutamate. ATP + THF-polyglutamate(n) + L-Glutamate <=> ADP + Orthophosphate + THF-polyglutamate(n+1) (R04241, EC 6.3.2.17). Catalysed by dihydrofolate synthase / folylpolyglutamate synthase: folC.

[Modules complete in this genome]
Molybdenum cofactor biosynthesis, GTP => molybdenum cofactor (M00880)
PreQ1 biosynthesis, GTP => 7-Aminomethyl-7-deazaguanine (M00988)
